Butanoate metabolism - Streptococcus pneumoniae 70585 (serotype 5)
KEGG pathway snm00650
Organism: Streptococcus pneumoniae 70585 (serotype 5) (Prokaryotes > Bacteria > Bacilli > Streptococcus)
Derived from the reference map by orthology, which does not show that the pathway is active here.
Class: Metabolism > Carbohydrate metabolism

[Reactions]
  Acetoacetyl-CoA + Acetyl-CoA => (S)-3-Hydroxy-3-methylglutaryl-CoA. (S)-3-Hydroxy-3-methylglutaryl-CoA + CoA <=> Acetyl-CoA + H2O + Acetoacetyl-CoA (R01978, EC 2.3.3.10). Catalysed by hydroxymethylglutaryl-CoA synthase: SP70585_1766.
  Propan-2-ol <=> Acetone. Propan-2-ol + NAD+ <=> Acetone + NADH + H+ (R10703, EC 1.1.1.-). Catalysed by alcohol dehydrogenase: SP70585_2143.
  Pyruvate => Acetyl-CoA. Acetyl-CoA + Formate <=> CoA + Pyruvate (R00212, EC 2.3.1.54). Catalysed by formate C-acetyltransferase: pflB (SP70585_0532).
  Pyruvate => (S)-2-Acetolactate. (S)-2-Acetolactate + CO2 <=> 2 Pyruvate (R00226, EC 2.2.1.6). Catalysed by acetolactate synthase I/II/III large subunit: ilvB (SP70585_0514); acetolactate synthase I/III small subunit: ilvN (SP70585_0515).
  (S)-2-Acetolactate => (R)-Acetoin. (S)-2-Acetolactate <=> (R)-Acetoin + CO2 (R02948, EC 4.1.1.5). Catalysed by acetolactate decarboxylase: budA (SP70585_1431).
  Butanal => Butanoyl-CoA. Butanal + CoA + NAD+ <=> Butanoyl-CoA + NADH + H+ (R01172, EC 1.2.1.10). Catalysed by acetaldehyde dehydrogenase / alcohol dehydrogenase: SP70585_2111.
